Tyrosine metabolism in Gardnerella vaginalis
Subsystem of 2702.168 (emmamglass/bacterialvaginosis_interactions), a genome-scale metabolic model of Gardnerella vaginalis. It holds 5 reactions and 5 genes.
The model file names no subsystems; reactions are grouped by the subsystem or pathway that their identifiers have in BiGG, VMH, KEGG or MetaCyc, so a group may be only a fragment of its pathway.
The model names genes by KEGG entries, such as aad:TC41_0457. These are probably homologs, not this organism's own genes.

reaction | equation | compartment | EC | gene rule | PMID
rxn03041_c: 5-Oxopent-3-ene-1,2,5-tricarboxylate carboxy-lyase | 5-Carboxy-2-oxohept-3-enedioate + H+ → 2-Hydroxyhepta-2,4-dienedioate + CO2 | cytosol | 4.1.1.68 | aad:TC41_0457 | -
rxn02885_c: rxn02885 | 2-Oxohept-3-enedioate ⇌ 2-Hydroxyhepta-2,4-dienedioate | cytosol | 5.3.2.M1, 5.3.3.- | aad:TC41_0457 | -
rxn01494_c: 3,4-Dihydroxy-L-Phenylalanine:Oxygen 4,5-Oxidoreductase (Recyclizing) | O2 + L-Dopa → 4-(L-Alanin-3-yl)-2-hydroxy-cis,cis-muconate 6-semialdehyde + H+ | cytosol | 1.13.11.-, 1.13.11.29 | mtv:RVBD_0781 | -
rxn02397_c: 3-(4-Hydroxyphenyl)pyruvate keto-enol-isomerase | p-hydroxyphenylpyruvate → 4-Hydroxy-enol-phenylpyruvate | cytosol | 5.3.2.1 | tee:Tel_09965 | -
rxn38318_c: 3,4-Dihydroxyphenylglycolaldehyde Reductase | 3,4-Dihydroxymandelaldehyde + NADH + H+ ⇌ 3,4-Dihydroxyphenylethyleneglycol + NAD | cytosol | 1.1.1.1 | gvh:HMPREF9231_0240 or gvg:HMPREF0421_20841 | -

Genes: aad:TC41_0457, mtv:RVBD_0781, tee:Tel_09965, gvh:HMPREF9231_0240, gvg:HMPREF0421_20841